KBase model GCF_000092905.1: Oxidative Phosphorylation
Organism: Kyrpidia tusciae DSM 2912
9 reactions and 18 genes.
The model file names no subsystems; reactions are grouped by the subsystem or pathway that their identifiers have in BiGG, VMH, KEGG or MetaCyc, so a group may be only a fragment of its pathway.

1. hydrogenase (ubiquinone-8: 2 protons) (rxn10118_c0), EC 1.18.99.1
   2 H+ [cytosol] + H2 [cytosol] + Ubiquinone-8 [cytosol] → 2 H+ [extracellular space] + Ubiquinol-8 [cytosol]
   Genes: (BTUS_RS12660 and BTUS_RS10305 and BTUS_RS10300 and BTUS_RS12665) or BTUS_RS11200

2. succinate dehyrdogenase (rxn10126_c0)
   FADH2 + Ubiquinone-8 → FAD + H+ + Ubiquinol-8  (cytosol)
   Genes: (BTUS_RS03220 and BTUS_RS03215) or BTUS_RS03210

3. quinone reductase (rxn08976_c0), EC 1.6.5.2, 1.6.5.3
   NADH + H+ + 2-Demethylmenaquinone 8 → NAD + 2-Demethylmenaquinol 8  (cytosol)
   Genes: BTUS_RS04700 and BTUS_RS06050 and BTUS_RS12455 and BTUS_RS05410

4. Nitrate reductase (Ubiquinol-8) (rxn10120_c0), EC 1.7.99.4
   2 H+ [cytosol] + Nitrate [cytosol] + Ubiquinol-8 [cytosol] → H2O [cytosol] + 2 H+ [extracellular space] + Nitrite [cytosol] + Ubiquinone-8 [cytosol]
   Genes: BTUS_RS05805 or (BTUS_RS08220 and BTUS_RS08230 and BTUS_RS08225)

5. Nitrate reductase (Menaquinol-8) (rxn10121_c0)
   2 H+ [cytosol] + Nitrate [cytosol] + Menaquinol 8 [cytosol] ⇌ H2O [cytosol] + 2 H+ [extracellular space] + Nitrite [cytosol] + Menaquinone 8 [cytosol]
   Genes: BTUS_RS05800 or BTUS_RS05805 or (BTUS_RS08220 and BTUS_RS08230 and BTUS_RS08225)

6. NADH dehydrogenase (menaquinone-8 & 0 protons) (rxn08971_c0), EC 1.6.5.3
   NADH + H+ + Menaquinone 8 → NAD + Menaquinol 8  (cytosol)
   Genes: BTUS_RS04700 and BTUS_RS06050 and BTUS_RS12455 and BTUS_RS05410

7. cytochrome oxidase bd (menaquinol-8: 2 protons) (rxn10806_c0)
   0.5 O2 [cytosol] + 2 H+ [cytosol] + Menaquinol 8 [cytosol] → H2O [cytosol] + 2 H+ [extracellular space] + Menaquinone 8 [cytosol]
   Genes: BTUS_RS11200 or BTUS_RS11205 or BTUS_RS03210

8. Hydrogenase (menaquinone8: 2 protons) (rxn10119_c0), EC 1.18.99.1
   2 H+ [cytosol] + H2 [cytosol] + Menaquinone 8 [cytosol] → 2 H+ [extracellular space] + Menaquinol 8 [cytosol]
   Genes: BTUS_RS12660 and BTUS_RS10305 and BTUS_RS10300 and BTUS_RS12665

9. Hydrogenase (Demethylmenaquinone-8: 2 protons) (rxn10117_c0), EC 1.18.99.1
   2 H+ [cytosol] + H2 [cytosol] + 2-Demethylmenaquinone 8 [cytosol] → 2 H+ [extracellular space] + 2-Demethylmenaquinol 8 [cytosol]
   Genes: BTUS_RS12660 and BTUS_RS10305 and BTUS_RS10300 and BTUS_RS12665